Path2Models BMID000000142135: Benzoxazinoid biosynthesis
Organism: Helicobacter pylori (strain 35A)
1 reaction and 1 gene.
The model assigns no subsystems; reactions are grouped by the KEGG pathway of their KEGG reaction, so a group may be only a fragment of its pathway. Arrows are two-way because the pipeline did not curate directions.

1. (1S,2R)-1-C-(indol-3-yl)glycerol 3-phosphate D-glyceraldehyde-3-phosphate-lyase (MNXR5141_i), EC 4.1.2.8, 4.2.1.20
   indole + D-glyceraldehyde 3-phosphate ⇌ (1S,2R)-1-C-(indol-3-yl)glycerol 3-phosphate(2-)  (intracellular)
   Genes: HMPREF4655_21470